AGORA2 Bifidobacterium breve DSM 20213: Glutathione metabolism
Organism: Bifidobacterium breve DSM 20213
5 reactions and 5 genes.

1. Alanyl Aminopeptidase (Cys-Gly), EC 3.4.11.1, 3.4.11.2, 3.4.11.23, 3.4.13.-, 3.4.13.18
   L-cysteinylglycine + H2O => L-cysteine + Glycine  (cytosol)
   Genes: map or pepN

2. Gamma-Glutamylcysteine Synthetase, EC 6.3.2.2
   ATP + L-cysteine + L-glutamate => ADP + gamma-L-Glutamyl-L-cysteine + H+ + phosphate  (cytosol)

3. Glutathione Synthetase, EC 6.3.2.3
   ATP + gamma-L-Glutamyl-L-cysteine + Glycine => ADP + Reduced glutathione + H+ + phosphate  (cytosol)

4. Gamma-glutamyltransferase, EC 2.3.2.2
   L-cysteinylglycine + L-glutamate => Reduced glutathione + H2O  (cytosol)

5. trypanothione:hydroperoxide oxidoreductase
   N1,N8-Bis(glutathionyl)spermidine + Hydroperoxide <=> H2O + ROH + Trypanothione disulfide  (cytosol)
   Genes: BBBR_RS07955 or ahpC or BBBR_RS04570